Transport, Outer Membrane in an organism or community that the file does not name
Subsystem of SRR9205971.asm1 (Gibbons-Lab/2021_microbiome_course_data), a genome-scale metabolic model of an organism or community that the file does not name. It holds 22 reactions and 7 genes.
The model file names no subsystems; reactions are grouped by the subsystem or pathway that their identifiers have in BiGG, VMH, KEGG or MetaCyc, so a group may be only a fragment of its pathway.

reaction | equation | compartment | EC | gene rule | PMID
1,4-alpha-D-glucan transport via diffusion (extracellular to periplasm) irreversible | 1,4-alpha-D-glucan [extracellular space] → 1,4-alpha-D-glucan [periplasm] | several | 2.4.1.161 | - | -
Ampicilin transport  extracellular | Ampicillin [extracellular space] ⇌ Ampicillin [periplasm] | several | - | - | -
L Carnosine transport via diffusion  extracellular to periplasm | L-Carnosine [extracellular space] ⇌ L-Carnosine [periplasm] | several | - | - | -
Chloramphenicol transport via TolC system | Chloramphenicol [periplasm] + H+ [periplasm] → Chloramphenicol [extracellular space] + H+ [cytosol] | several | - | k141_35_28 or (k141_38_71 and k141_69_35) or (k141_38_71 and k141_64_120 and k141_69_33) | -
Deoxyadenosine transport via diffusion (extracellular to periplasm) | Deoxyadenosine [extracellular space] ⇌ Deoxyadenosine [periplasm] | several | - | - | -
Deoxycytidine transport via diffusion (extracellular to periplasm) | Deoxycytidine [extracellular space] ⇌ Deoxycytidine [periplasm] | several | - | - | -
Doxorubicin transport via TolC system | Doxorubicin [periplasm] + H+ [periplasm] → Doxorubicin [extracellular space] + H+ [cytosol] | several | - | k141_38_71 and k141_69_35 | -
Deoxyuridine transport via diffusion (extracellular to periplasm) | Deoxyuridine [extracellular space] ⇌ Deoxyuridine [periplasm] | several | - | - | -
Ferric-dicitrate transport via ton system (extracellular) | Fe(III)dicitrate [extracellular space] + H+ [periplasm] → Fe(III)dicitrate [periplasm] + H+ [cytosol] | several | - | k141_40_60 | -
Fe-enterobactin transport via ton system (extracellular) | Fe-enterobactin [extracellular space] + H+ [periplasm] → Fe-enterobactin [periplasm] + H+ [cytosol] | several | - | k141_40_60 | -
Fusidic acid transport via TolC system | Fusidic acid [periplasm] + H+ [periplasm] → Fusidic acid [extracellular space] + H+ [cytosol] | several | - | k141_38_71 and k141_69_35 | -
Inosine transport via diffusion (extracellular to periplasm) | Inosine [extracellular space] ⇌ Inosine [periplasm] | several | - | - | -
M xylene  outer membrane porin transport | M-Xylene [extracellular space] ⇌ M-Xylene [periplasm] | several | - | - | -
Pentasulfonate transport via diffusion  extracellular to periplasm | Pentanesulfonate [extracellular space] ⇌ Pentanesulfonate [periplasm] | several | - | - | -
Heme ton dependend transport system  extracellular to periplasm | H+ [periplasm] + Protoheme [extracellular space] → H+ [cytosol] + Protoheme [periplasm] | several | - | k141_29_57 | -
P xylene  outer membrane porin transport | P-methyltoluene [extracellular space] ⇌ P-methyltoluene [periplasm] | several | - | - | -
Salmochelin S4 Fe III transport via ton system extracellular | H+ [periplasm] + Salmochelin-S4-Fe-III [extracellular space] → H+ [cytosol] + Salmochelin-S4-Fe-III [periplasm] | several | - | k141_29_57 | -
Trinitrotoluene transport via diffusion  extracellular to periplasm  irreversible | 2 4 6 Trinitrotoluene [extracellular space] → 2 4 6 Trinitrotoluene [periplasm] | several | - | - | -
Toluene  outer membrane porin transport | Toluene [extracellular space] ⇌ Toluene [periplasm] | several | - | - | -
Tetracycline transport via TolC system | H+ [periplasm] + Tetracycline [periplasm] → H+ [cytosol] + Tetracycline [extracellular space] | several | - | k141_35_28 or (k141_38_71 and k141_69_35) or (k141_38_71 and k141_64_120 and k141_69_33) | -
Novobiocin transport via diffusion (extracellular to periplasm) | Novobiocin [extracellular space] ⇌ Novobiocin [periplasm] | several | - | none (spontaneous) | -
Novobiocin transport via TolC system | H+ [periplasm] + Novobiocin [periplasm] → H+ [cytosol] + Novobiocin [extracellular space] | several | - | k141_38_71 and k141_69_35 | -